# Cardiolipin Biosynthesis CL(i-14:0/i-14:0/i-16:0/i-22:0) (SMP0062488, PW063440)

Organism: Homo sapiens
Category: Disease

## Reactions and transport
1. NADH + Dihydroxyacetone phosphate + Hydrogen Ion => NAD + Glycerol 3-phosphate; enzyme: Glycerol-3-phosphate dehydrogenase [NAD(+)], cytoplasmic (GPD1)
2. Isotetradecanoyl-CoA + Glycerol 3-phosphate => Coenzyme A + LPA(i-14:0/0:0); enzyme: Glycerol-3-phosphate acyltransferase 1, mitochondrial (GPAM)
3. LPA(i-14:0/0:0) + Isotetradecanoyl-CoA => Coenzyme A + PA(i-14:0/i-14:0); enzyme: 1-acyl-sn-glycerol-3-phosphate acyltransferase epsilon (AGPAT5)
4. PA(i-14:0/i-14:0) + Cytidine triphosphate => CDP-DG(i-14:0/i-14:0) + Pyrophosphate; enzyme: Phosphatidate cytidylyltransferase 2 (CDS2); EC 2.7.7.41
5. CDP-DG(i-14:0/i-14:0) + Glycerol 3-phosphate => Cytidine monophosphate + PGP(i-14:0/i-14:0); enzyme: CDP-diacylglycerol--glycerol-3-phosphate 3-phosphatidyltransferase, mitochondrial (PGS1); EC 2.7.8.5
6. PGP(i-14:0/i-14:0) + Water => PG(i-14:0/i-14:0) + Phosphate; enzyme: Phosphatidylglycerophosphatase and protein-tyrosine phosphatase 1 (PTPMT1)
7. CDP-DG(i-16:0/i-22:0) + PG(i-14:0/i-14:0) => Cytidine monophosphate + CL(i-14:0/i-14:0/i-16:0/i-22:0); enzyme: Cardiolipin synthase (CRLS1)

## Linked pathways
Glycolysis via Dihydroxyacetone phosphate

## Proteins
Phosphatidate cytidylyltransferase 2 (CDS2, O95674); Cardiolipin synthase (CRLS1, Q9UJA2); CDP-diacylglycerol--glycerol-3-phosphate 3-phosphatidyltransferase, mitochondrial (PGS1, Q32NB8); Glycerol-3-phosphate acyltransferase 1, mitochondrial (GPAM, Q9HCL2); Glycerol-3-phosphate dehydrogenase [NAD(+)], cytoplasmic (GPD1, P21695); Phosphatidylglycerophosphatase and protein-tyrosine phosphatase 1 (PTPMT1, Q8WUK0); 1-acyl-sn-glycerol-3-phosphate acyltransferase epsilon (AGPAT5, Q9NUQ2)

## Metabolites
CDP-DG(i-14:0/i-14:0); CDP-DG(i-16:0/i-22:0); CL(i-14:0/i-14:0/i-16:0/i-22:0); Coenzyme A; Cytidine monophosphate; Cytidine triphosphate; Dihydroxyacetone phosphate; Glycerol 3-phosphate; Hydrogen Ion; Isotetradecanoyl-CoA; LPA(i-14:0/0:0); NAD; NADH; PA(i-14:0/i-14:0); PG(i-14:0/i-14:0); PGP(i-14:0/i-14:0); Phosphate; Pyrophosphate; Water

## Description
Cardiolipin (CL) is an important component of the inner mitochondrial membrane where it constitutes about 20% of the total lipid composition. It is essential for the optimal function of numerous enzymes that are involved in mitochondrial energy metabolism. (Wikipedia) Cardiolipin biosynthesis occurs mainly in the mitochondria, but there also exists an alternative synthesis route for CDP-diacylglycerol that takes place in the endoplasmic reticulum. This second route may supplement this pathway. All membrane-localized enzymes are coloured dark green in the image. First, dihydroxyacetone phosphate (or glycerone phosphate) from glycolysis is used by the cytosolic enzyme glycerol-3-phosphate dehydrogenase [NAD(+)] to synthesize sn-glycerol 3-phosphate. Second, the mitochondrial outer membrane enzyme glycerol-3-phosphate acyltransferase esterifies an acyl-group to the sn-1 position of sn-glycerol 3-phosphate to form 1-acyl-sn-glycerol 3-phosphate (lysophosphatidic acid or LPA). Third, the enzyme 1-acyl-sn-glycerol-3-phosphate acyltransferase converts LPA into phosphatidic acid (PA or 1,2-diacyl-sn-glycerol 3-phosphate) by esterifying an acyl-group to the sn-2 position of the glycerol backbone. PA is then transferred to the inner mitochondrial membrane to continue cardiolipin synthesis. Fourth, magnesium-dependent phosphatidate cytidylyltransferase catalyzes the conversion of PA into CDP-diacylglycerol. Fifth, CDP-diacylglycerol--glycerol-3-phosphate 3-phosphatidyltransferase synthesizes phosphatidylglycerophosphate (PGP). Sixth, phosphatidylglycerophosphatase and protein-tyrosine phosphatase dephosphorylates PGP to form phosphatidylglycerol (PG). Last, cardiolipin synthase catalyzes the synthesis of cardiolipin by transferring a phosphatidyl group from a second CDP-diacylglycerol to PG. It requires a divalent metal cation cofactor. Newly synthesized cardiolipins undergo remodeling, a process carried out by the enzyme tafazzin. A mutated tafazzin gene disrupts this post-synthetic remodeling and causes Barth syndrome (BTHS), an X-linked human disease (PMID: 16973164). BTHS patients seem to lack acyl specificity and consequently, many potential cardiolipin species can exist (PMID: 16226238).

## References
PMID 16678169, PMID 21173190, PMID 22409430, PMID 18238778, PMID 16460752, PMID 24549054, PMID 7772607, PMID 14702039, PMID 17974005